Central Metabolism in Eubacterium sulci ATCC 35585
Subsystem of EMBL GEMs Eubacterium sulci ATCC 35585, a genome-scale metabolic model of Eubacterium sulci ATCC 35585. It holds 3 reactions and 3 genes.
The model file names no subsystems; reactions are grouped by the subsystem or pathway that their identifiers have in BiGG, VMH, KEGG or MetaCyc, so a group may be only a fragment of its pathway.

- Myo-Inositol + NAD+ -> H+ + NADH + 2-Inosose in the cytosol. Inositol 2-dehydrogenase (EC 1.1.1.18), encoded by WP_034810829.1.
- Acetoacetate + Succinyl-CoA -> Acetoacetyl-CoA + Succinate in the cytosol. 3-oxoacid CoA-transferase (Succinyl-CoA: acetoacetate) (EC 2.8.3.5), encoded by WP_034813089.1.
- ATP + Phosphate + Pyruvate -> AMP + H+ + Phosphoenolpyruvate + Diphosphate in the cytosol. Pyruvate,phosphate dikinase. (EC 2.7.9.1), encoded by WP_034811177.1.

Genes: WP_034810829.1, WP_034813089.1, WP_034811177.1